Heme synthesis in Sarcina nov ERR2221152
Subsystem of AGORA2 Sarcina nov ERR2221152, a genome-scale metabolic model of Sarcina nov ERR2221152, version 2.01. It holds 5 reactions and 5 genes.

- Coproporphyrinogen III + 2 proton + O2 -> 2 Carbon dioxide + 2 Water + Protoporphyrinogen IX in the cytosol. Coproporphyrinogen Oxidase (O2 Required) (EC 1.3.3.3), encoded by ERR2221152.contigs.RAST.CDS.2615.
- L-Glutamate 1-semialdehyde <-> 5-Amino-4-oxopentanoate in the cytosol. glutamate-1-semialdehyde aminotransferase (EC 5.4.3.8), encoded by ERR2221152.contigs.RAST.CDS.652.
- 2 5-Amino-4-oxopentanoate -> 2 Water + proton + Porphobilinogen in the cytosol. Porphobilinogen Synthase (EC 4.2.1.24), encoded by ERR2221152.contigs.RAST.CDS.653.
- Water + 4 Porphobilinogen -> Hydroxymethylbilane + 4 Ammonium in the cytosol. Hydroxymethylbilane Synthase (EC 2.5.1.61, 4.3.1.8), encoded by ERR2221152.contigs.RAST.CDS.655.
- Hydroxymethylbilane -> Water + Uroporphyrinogen III in the cytosol. Uroporphyrinogen-Iii Synthase (EC 4.2.1.75), encoded by ERR2221152.contigs.RAST.CDS.654.

Genes: ERR2221152.contigs.RAST.CDS.2615, ERR2221152.contigs.RAST.CDS.652, ERR2221152.contigs.RAST.CDS.655, ERR2221152.contigs.RAST.CDS.653, ERR2221152.contigs.RAST.CDS.654